Glyoxylate and dicarboxylate metabolism in an organism or community that the file does not name
Subsystem of 895_or_mb1_mdr_rdr_dp_mb2_lib_bz_fix (JorgeAEP/JorgeEspejel_MasterThesis), a genome-scale metabolic model of an organism or community that the file does not name. It holds 3 reactions and 4 genes.
The model file names no subsystems; reactions are grouped by the subsystem or pathway that their identifiers have in BiGG, VMH, KEGG or MetaCyc, so a group may be only a fragment of its pathway.

reaction | equation | compartment | EC | gene rule | PMID
DDPGA: 2-dehydro-3-deoxy-phosphogluconate aldolase | 4 Hydroxy 2 oxoglutarate ⇌ Glyoxylate + Pyruvate | cytosol | 4.1.3.16, 4.1.3.42 | - | -
GLXO1: Glyoxylate oxidase | Glyoxylate + H2O + NAD+ → 2 H+ + NADH + Oxalate | cytosol | - | OKGECE_00257 | -
HBCHLR: (3R)-3-Hydroxybutanoyl-CoA hydro-lyase | (R)-3-Hydroxybutyryl-CoA ⇌ Crotonoyl-CoA + H2O | cytosol | 4.2.1.55 | OKGECE_01652 or OKGECE_01653 or OKGECE_01915 | -

Genes: OKGECE_00257, OKGECE_01652, OKGECE_01653, OKGECE_01915